Biosynthesis of unsaturated fatty acids in Streptococcus mutans B04Sm5
Subsystem of 1225197.5 (emmamglass/PATHGENN), a genome-scale metabolic model of Streptococcus mutans B04Sm5. It holds 11 reactions and 4 genes.
The model file names no subsystems; reactions are grouped by the subsystem or pathway that their identifiers have in BiGG, VMH, KEGG or MetaCyc, so a group may be only a fragment of its pathway.
Gene identifiers with a prefix, such as mro:MROS_1987, appear to be sequence matches in KEGG and can belong to other species.

1. rxn07573, EC 1.1.1.-
   3-Oxostearoyl-CoA + NADPH + H+ ⇌ 3-Hydroxystearoyl-CoA + NADP  (cytosol)
   Genes: mro:MROS_1987 or smu:SMU_1740 or dwd:DSCW_59070

2. rxn11714, EC 3.1.2.2
   (5Z,8Z,11Z,14Z,17Z)-Icosapentaenoyl-CoA + H2O → Eicosapentaenoic acid + CoA + H+  (cytosol)
   Genes: rst:ATY39_10555

3. rxn11717, EC 3.1.2.2
   8,11,14-Icosatrienoyl-CoA + H2O → 8,11,14-Icosatrienoate + CoA + H+  (cytosol)
   Genes: rst:ATY39_10555

4. Arachidoyl-Coa Hydrolase, EC 3.1.2.2
   Icosanoyl-CoA + H2O → Arachidic acid + CoA + H+  (cytosol)
   Genes: rst:ATY39_10555

5. Oleoyl-CoA hydrolase, EC 3.1.2.-, 3.1.2.2
   Oleoyl-CoA + H2O → Oleate + CoA + H+  (cytosol)
   Genes: rst:ATY39_10555

6. rxn11713, EC 3.1.2.2
   alpha-Linolenoyl-CoA + H2O → Linolenate + CoA + H+  (cytosol)
   Genes: rst:ATY39_10555

7. Stearoyl-CoA hydrolase, EC 3.1.2.2
   strcoa + H2O → ocdca + CoA + H+  (cytosol)
   Genes: rst:ATY39_10555

8. rxn11715, EC 3.1.2.2
   (4Z,7Z,10Z,13Z,16Z,19Z)-Docosahexaenoyl-CoA + H2O → Docosahexaenoic acid + CoA + H+  (cytosol)
   Genes: rst:ATY39_10555

9. LINOLEOYL-RXN, EC 3.1.2.-, 3.1.2.2
   Linoleoyl-CoA + H2O → Linoleate + CoA + H+  (cytosol)
   Genes: rst:ATY39_10555

10. rxn11716, EC 3.1.2.2
   gamma-Linolenoyl-CoA + H2O → Gamolenic acid + CoA + H+  (cytosol)
   Genes: rst:ATY39_10555

11. R08183, EC 3.1.2.2
   Arachidonyl-CoA + H2O → Arachidonate + CoA + H+  (cytosol)
   Genes: rst:ATY39_10555